One subsystem of output_pathwaytools_CFT073 (PaulineGHG/aucomana), a genome-scale metabolic model of an organism or community that the file does not name: 5 reactions and 7 genes.

1. Ribonucleoside-diphosphate reductase 1
   CDP + a reduced thioredoxin -> dCDP + an oxidized thioredoxin + H2O  (cytosol)
   Genes: (c3229) or (c2776) or (c3228) or (c2777)

2. Nucleoside diphosphate kinase
   dCDP + ATP -> dCTP + ADP  (cytosol)
   Genes: c3041

3. Thymidylate synthase
   a 5,10-methylenetetrahydrofolate + dUMP -> dTMP + a 7,8-dihydrofolate  (cytosol)
   Genes: c3422

4. Thymidylate kinase
   ATP + dTMP -> ADP + dTDP  (cytosol)
   Genes: c1370

5. Nucleoside diphosphate kinase
   dTDP + ATP -> dTTP + ADP  (cytosol)
   Genes: c3041

Subsystem: pyrimidine deoxyribonucleotides de novo biosynthesis IV